Published model iVS941_fixed: Alternate Carbon Metabolism
Organism: an organism that the file does not name
15 reactions.
The model file names no subsystems; reactions are grouped by the subsystem or pathway that their identifiers have in BiGG, VMH, KEGG or MetaCyc, so a group may be only a fragment of its pathway.

1. arginine deiminase (ARGDr), EC 3.5.3.6
   arg-L + H2O <-> citr-L + Ammonium  (cytoplasm)

2. aldehyde dehydrogenase acetaldehyde, NAD (ALDD2x), EC 1.2.1.3, 1.2.1.5
   Acetaldehyde + H2O + NAD+ -> Acetate + 2 H+ + NADH  (cytoplasm)

3. L-fuculose 1-phosphate aldolase (FCLPA), EC 4.1.2.17
   L-Fuculose 1-phosphate <-> Dihydroxyacetone phosphate + lald-L  (cytoplasm)

4. alkaline phosphatase (ALKP), EC 3.1.3, 3.1.3.1, 3.1.3.2
   Dihydroxyacetone phosphate + H2O -> Dihydroxyacetone + Phosphate  (cytoplasm)

5. glycogen synthase UDPGlc (GLCS2)
   UDPglucose -> Glycogen C6H10O5 + H+ + UDP C9H11N2O12P2  (cytoplasm)

6. glucan 1,4-alpha-glucosidase (GLCGSD)
   Glycogen C6H10O5 + H2O -> glc-D  (cytoplasm)

7. hexokinase D-fructose ATP (HEX7), EC 2.7.1.1, 2.7.1.4
   ATP C10H12N5O13P3 + D-Fructose -> ADP C10H12N5O10P2 + D-Fructose 6-phosphate + H+  (cytoplasm)

8. mannose-6-phosphate isomerase (MAN6PI), EC 5.3.1.8
   D-Mannose 6-phosphate <-> D-Fructose 6-phosphate  (cytoplasm)

9. Phosphoglycolate phosphatase (PGLYCP), EC 3.1.3.18
   2-Phosphoglycolate + H2O -> Glycolate C2H3O3 + Phosphate  (cytoplasm)

10. phosphoglucomutase (PGMT), EC 5.4.2.2, 5.4.2.5, 5.4.2.8
   D-Glucose 1-phosphate <-> D-Glucose 6-phosphate  (cytoplasm)

11. phosphomannomutase (PMANM), EC 5.4.2.8
   D-Mannose 1-phosphate <-> D-Mannose 6-phosphate  (cytoplasm)

12. Propionate kinase (PPAKr), EC 2.7.2.15
   ADP C10H12N5O10P2 + Propanoyl phosphate <-> ATP C10H12N5O13P3 + Propionate (n-C3:0)  (cytoplasm)

13. ribokinase (RBK), EC 2.7.1.15
   ATP C10H12N5O13P3 + rib-D -> ADP C10H12N5O10P2 + H+ + Alpha-D-Ribose 5-phosphate  (cytoplasm)

14. UDPglucose 4-epimerase (UDPG4E), EC 5.1.3.2
   UDPglucose <-> UDPgalactose  (cytoplasm)

15. phenylacetate-CoA ligase (PACCOAL), EC 6.2.1.30
   ATP C10H12N5O13P3 + CoA + Phenylacetic acid -> AMP C10H12N5O7P + Phenylacetyl-CoA + Diphosphate  (cytoplasm)